iS_1188 (pascalaldo/bigg_models_data): Cysteine Metabolism
Organism: an organism or community that the file does not name
13 reactions and 24 genes.

1. alanyl aminopeptidase (cys-gly), EC 3.4.11.1, 3.4.11.2, 3.4.11.23
   H2O + Cys-Gly -> Glycine + L-Cysteine  (cytosol)
   Genes: S0306 or S0993 or S4490 or S2742

2. Cysteine Desulfhydrase, EC 4.4.1.1, 4.4.1.28, 4.4.1.8
   L-Cysteine + H2O -> Hydrogen sulfide + Pyruvate + Ammonium  (cytosol)
   Genes: S4017 or S3256

3. cysteine synthase, EC 2.5.1.47, 2.5.1.65
   O-Acetyl-L-serine + Hydrogen sulfide -> Acetate + H+ + L-Cysteine  (cytosol)
   Genes: S2615 or S2622

4. D-cysteine desulfhydrase, EC 4.4.1.15
   H2O + D-Cysteine -> Hydrogen sulfide + Pyruvate + Ammonium  (cytosol)
   Genes: S2058

5. L-cysteine sulfinic acid desulfurase, EC 4.1.1.12, 4.4.1.1
   2 H+ + 3-Sulfino-L-alanine -> sulfur dioxide + L-Alanine  (cytosol)
   Genes: S3019

6. Sulfate adenyltransferase, EC 2.7.7.4
   Sulfate + H2O + ATP + GTP -> GDP + Diphosphate + Adenosine 5'-phosphosulfate + Phosphate  (cytosol)
   Genes: S2967 and S2968

7. adenylyl-sulfate kinase, EC 2.7.1.25
   Adenosine 5'-phosphosulfate + ATP -> ADP + 3'-Phosphoadenylyl sulfate + H+  (cytosol)
   Genes: S2966

8. phosphoadenylyl-sulfate reductase (thioredoxin), EC 1.8.4.8
   3'-Phosphoadenylyl sulfate + Reduced thioredoxin -> 2 H+ + Sulfite + Adenosine 3',5'-bisphosphate + Oxidized thioredoxin  (cytosol)
   Genes: (S2971 and S2817) or (S2971 and S3905)

9. 3',5'-bisphosphate nucleotidase, EC 3.1.3.7, 3.1.3.97
   H2O + Adenosine 3',5'-bisphosphate -> AMP + Phosphate  (cytosol)
   Genes: S4537

10. sulfite reductase (NADPH2)
   5 H+ + Sulfite + 3 NADPH -> 3 NADP+ + 3 H2O + Hydrogen sulfide  (cytosol)
   Genes: S2972 and S2973

11. phosphoadenylyl-sulfate reductase (glutaredoxin), EC 1.8.4.8
   3'-Phosphoadenylyl sulfate + glutaredoxin (reduced) -> glutaredoxin (oxidized) + 2 H+ + Sulfite + Adenosine 3',5'-bisphosphate  (cytosol)
   Genes: (S2971 and S0845) or (S2971 and S1148) or (S2971 and S1814) or (S2971 and S4119)

12. serine O-acetyltransferase, EC 2.3.1.30
   Acetyl-CoA + L-Serine <-> CoA + O-Acetyl-L-serine  (cytosol)
   Genes: S4122

13. S-sulfo-L-cysteine sulfite lyase
   S-Sulfo-L-cysteine + 2 Reduced glutathione -> H+ + L-Cysteine + Oxidized glutathione + Sulfite  (cytosol)